A KEGG organism pathway
Organism: Mannheimia haemolytica USDA-ARS-USMARC-185 (Prokaryotes > Bacteria > other Gammaproteobacteria > Mannheimia)
The steps and any description are KEGG's general ones. This genome's genes are matched to them by orthology.
Only part of this genome's gene assignments is listed here.

[Reaction sequence 1]
Step 1: Acetyl-[acyl-carrier protein] + Malonyl-[acyl-carrier protein] => Acetoacetyl-[acp]. Acetyl-[acyl-carrier protein] + Malonyl-[acyl-carrier protein] <=> Acetoacetyl-[acp] + CO2 + Acyl-carrier protein (R04355, EC 2.3.1.179, 2.3.1.41). Catalysed by 3-oxoacyl-[acyl-carrier-protein] synthase I: D648_19290; 3-oxoacyl-[acyl-carrier-protein] synthase II: D648_23990.
Step 2: Acetoacetyl-[acp] => (3R)-3-Hydroxybutanoyl-[acyl-carrier protein]. (3R)-3-Hydroxybutanoyl-[acyl-carrier protein] + NADP+ <=> Acetoacetyl-[acp] + NADPH + H+ (R04533, EC 1.1.1.100). Catalysed by 3-oxoacyl-[acyl-carrier protein] reductase: fabG (D648_22610), D648_24000.
Step 3: (3R)-3-Hydroxybutanoyl-[acyl-carrier protein] => But-2-enoyl-[acyl-carrier protein]. (3R)-3-Hydroxybutanoyl-[acyl-carrier protein] <=> But-2-enoyl-[acyl-carrier protein] + H2O (R04428, EC 4.2.1.59). Catalysed by 3-hydroxyacyl-[acyl-carrier protein] dehydratase / trans-2-decenoyl-[acyl-carrier protein] isomerase: D648_24170; 3-hydroxyacyl-[acyl-carrier-protein] dehydratase: fabZ (D648_10030).
Step 4: But-2-enoyl-[acyl-carrier protein] => Butyryl-[acp]. Butyryl-[acp] + NAD+ <=> But-2-enoyl-[acyl-carrier protein] + NADH + H+ (R04429, EC 1.3.1.9). Catalysed by enoyl-[acyl-carrier protein] reductase I: D648_14300. Alternatively: Butyryl-[acp] + NADP+ <=> But-2-enoyl-[acyl-carrier protein] + NADPH + H+ (R04430, EC 1.3.1.10). Catalysed by enoyl-[acyl-carrier protein] reductase I: D648_14300.
Step 5: Butyryl-[acp] + Malonyl-[acyl-carrier protein] => 3-Oxohexanoyl-[acp]. Butyryl-[acp] + Malonyl-[acyl-carrier protein] <=> 3-Oxohexanoyl-[acp] + CO2 + Acyl-carrier protein (R04952, EC 2.3.1.179, 2.3.1.41). Catalysed by 3-oxoacyl-[acyl-carrier-protein] synthase I: D648_19290; 3-oxoacyl-[acyl-carrier-protein] synthase II: D648_23990.
Step 6: 3-Oxohexanoyl-[acp] => (3R)-3-Hydroxyhexanoyl-[acyl-carrier protein]. (3R)-3-Hydroxyhexanoyl-[acyl-carrier protein] + NADP+ <=> 3-Oxohexanoyl-[acp] + NADPH + H+ (R04953, EC 1.1.1.100). Catalysed by 3-oxoacyl-[acyl-carrier protein] reductase: fabG, D648_24000.
Step 7: (3R)-3-Hydroxyhexanoyl-[acyl-carrier protein] => trans-Hex-2-enoyl-[acp]. (3R)-3-Hydroxyhexanoyl-[acyl-carrier protein] <=> trans-Hex-2-enoyl-[acp] + H2O (R04954, EC 4.2.1.59). Catalysed by 3-hydroxyacyl-[acyl-carrier protein] dehydratase / trans-2-decenoyl-[acyl-carrier protein] isomerase: D648_24170; 3-hydroxyacyl-[acyl-carrier-protein] dehydratase: fabZ.
Step 8: trans-Hex-2-enoyl-[acp] => Hexanoyl-[acp]. Hexanoyl-[acp] + NAD+ <=> trans-Hex-2-enoyl-[acp] + NADH + H+ (R04955, EC 1.3.1.9). Catalysed by enoyl-[acyl-carrier protein] reductase I: D648_14300. Alternatively: Hexanoyl-[acp] + NADP+ <=> trans-Hex-2-enoyl-[acp] + NADPH + H+ (R04956, EC 1.3.1.10). Catalysed by enoyl-[acyl-carrier protein] reductase I: D648_14300.
Step 9: Hexanoyl-[acp] + Malonyl-[acyl-carrier protein] => 3-Oxooctanoyl-[acp]. Hexanoyl-[acp] + Malonyl-[acyl-carrier protein] <=> 3-Oxooctanoyl-[acp] + CO2 + Acyl-carrier protein (R04957, EC 2.3.1.179, 2.3.1.41). Catalysed by 3-oxoacyl-[acyl-carrier-protein] synthase I: D648_19290; 3-oxoacyl-[acyl-carrier-protein] synthase II: D648_23990.
Step 10: 3-Oxooctanoyl-[acp] => (3R)-3-Hydroxyoctanoyl-[acyl-carrier protein]. (3R)-3-Hydroxyoctanoyl-[acyl-carrier protein] + NADP+ <=> 3-Oxooctanoyl-[acp] + NADPH + H+ (R04536, EC 1.1.1.100). Catalysed by 3-oxoacyl-[acyl-carrier protein] reductase: fabG, D648_24000.
Step 11: (3R)-3-Hydroxyoctanoyl-[acyl-carrier protein] => trans-Oct-2-enoyl-[acp]. (3R)-3-Hydroxyoctanoyl-[acyl-carrier protein] <=> trans-Oct-2-enoyl-[acp] + H2O (R04537, EC 4.2.1.59). Catalysed by 3-hydroxyacyl-[acyl-carrier protein] dehydratase / trans-2-decenoyl-[acyl-carrier protein] isomerase: D648_24170; 3-hydroxyacyl-[acyl-carrier-protein] dehydratase: fabZ.
Step 12: trans-Oct-2-enoyl-[acp] => Octanoyl-[acp]. Octanoyl-[acp] + NAD+ <=> trans-Oct-2-enoyl-[acp] + NADH + H+ (R04958, EC 1.3.1.9). Catalysed by enoyl-[acyl-carrier protein] reductase I: D648_14300. Alternatively: Octanoyl-[acp] + NADP+ <=> trans-Oct-2-enoyl-[acp] + NADPH + H+ (R04959, EC 1.3.1.10). Catalysed by enoyl-[acyl-carrier protein] reductase I: D648_14300.
Step 13: Octanoyl-[acp] + Malonyl-[acyl-carrier protein] => 3-Oxodecanoyl-[acp]. Octanoyl-[acp] + Malonyl-[acyl-carrier protein] <=> 3-Oxodecanoyl-[acp] + CO2 + Acyl-carrier protein (R04960, EC 2.3.1.179, 2.3.1.41). Catalysed by 3-oxoacyl-[acyl-carrier-protein] synthase I: D648_19290; 3-oxoacyl-[acyl-carrier-protein] synthase II: D648_23990.
Step 14: 3-Oxodecanoyl-[acp] => (3R)-3-Hydroxydecanoyl-[acyl-carrier protein]. (3R)-3-Hydroxydecanoyl-[acyl-carrier protein] + NADP+ <=> 3-Oxodecanoyl-[acp] + NADPH (R04534, EC 1.1.1.100). Catalysed by 3-oxoacyl-[acyl-carrier protein] reductase: fabG, D648_24000.
Step 15: (3R)-3-Hydroxydecanoyl-[acyl-carrier protein] => trans-Dec-2-enoyl-[acp]. (3R)-3-Hydroxydecanoyl-[acyl-carrier protein] <=> trans-Dec-2-enoyl-[acp] + H2O (R04535, EC 4.2.1.59). Catalysed by 3-hydroxyacyl-[acyl-carrier protein] dehydratase / trans-2-decenoyl-[acyl-carrier protein] isomerase: D648_24170; 3-hydroxyacyl-[acyl-carrier-protein] dehydratase: fabZ.
Step 16: trans-Dec-2-enoyl-[acp] => Decanoyl-[acp]. Decanoyl-[acp] + NAD+ <=> trans-Dec-2-enoyl-[acp] + NADH + H+ (R04961, EC 1.3.1.9). Catalysed by enoyl-[acyl-carrier protein] reductase I: D648_14300. Alternatively: Decanoyl-[acp] + NADP+ <=> trans-Dec-2-enoyl-[acp] + NADPH + H+ (R04962, EC 1.3.1.10). Catalysed by enoyl-[acyl-carrier protein] reductase I: D648_14300.
Step 17: Decanoyl-[acp] + Malonyl-[acyl-carrier protein] => 3-Oxododecanoyl-[acp]. Decanoyl-[acp] + Malonyl-[acyl-carrier protein] <=> 3-Oxododecanoyl-[acp] + CO2 + Acyl-carrier protein (R04963, EC 2.3.1.179, 2.3.1.41). Catalysed by 3-oxoacyl-[acyl-carrier-protein] synthase I: D648_19290; 3-oxoacyl-[acyl-carrier-protein] synthase II: D648_23990.
Step 18: 3-Oxododecanoyl-[acp] => (3R)-3-Hydroxydodecanoyl-[acyl-carrier protein]. (3R)-3-Hydroxydodecanoyl-[acyl-carrier protein] + NADP+ <=> 3-Oxododecanoyl-[acp] + NADPH + H+ (R04964, EC 1.1.1.100). Catalysed by 3-oxoacyl-[acyl-carrier protein] reductase: fabG, D648_24000.
Step 19: (3R)-3-Hydroxydodecanoyl-[acyl-carrier protein] => trans-Dodec-2-enoyl-[acp]. (3R)-3-Hydroxydodecanoyl-[acyl-carrier protein] <=> trans-Dodec-2-enoyl-[acp] + H2O (R04965, EC 4.2.1.59). Catalysed by 3-hydroxyacyl-[acyl-carrier protein] dehydratase / trans-2-decenoyl-[acyl-carrier protein] isomerase: D648_24170; 3-hydroxyacyl-[acyl-carrier-protein] dehydratase: fabZ.
Step 20: trans-Dodec-2-enoyl-[acp] => Dodecanoyl-[acyl-carrier protein]. Dodecanoyl-[acyl-carrier protein] + NAD+ <=> trans-Dodec-2-enoyl-[acp] + NADH + H+ (R04724, EC 1.3.1.9). Catalysed by enoyl-[acyl-carrier protein] reductase I: D648_14300. Alternatively: Dodecanoyl-[acyl-carrier protein] + NADP+ <=> trans-Dodec-2-enoyl-[acp] + NADPH + H+ (R04725, EC 1.3.1.10). Catalysed by enoyl-[acyl-carrier protein] reductase I: D648_14300.
Step 21: Dodecanoyl-[acyl-carrier protein] + Malonyl-[acyl-carrier protein] => 3-Oxotetradecanoyl-[acp]. Dodecanoyl-[acyl-carrier protein] + Malonyl-[acyl-carrier protein] <=> 3-Oxotetradecanoyl-[acp] + CO2 + Acyl-carrier protein (R04726, EC 2.3.1.179, 2.3.1.41). Catalysed by 3-oxoacyl-[acyl-carrier-protein] synthase I: D648_19290; 3-oxoacyl-[acyl-carrier-protein] synthase II: D648_23990.
Step 22: 3-Oxotetradecanoyl-[acp] => (3R)-3-Hydroxytetradecanoyl-[acyl-carrier protein]. (3R)-3-Hydroxytetradecanoyl-[acyl-carrier protein] + NADP+ <=> 3-Oxotetradecanoyl-[acp] + NADPH + H+ (R04566, EC 1.1.1.100). Catalysed by 3-oxoacyl-[acyl-carrier protein] reductase: fabG, D648_24000.
Step 23: (3R)-3-Hydroxytetradecanoyl-[acyl-carrier protein] => trans-Tetradec-2-enoyl-[acp]. (3R)-3-Hydroxytetradecanoyl-[acyl-carrier protein] <=> trans-Tetradec-2-enoyl-[acp] + H2O (R04568, EC 4.2.1.59). Catalysed by 3-hydroxyacyl-[acyl-carrier protein] dehydratase / trans-2-decenoyl-[acyl-carrier protein] isomerase: D648_24170; 3-hydroxyacyl-[acyl-carrier-protein] dehydratase: fabZ.
Step 24: trans-Tetradec-2-enoyl-[acp] => Tetradecanoyl-[acp]. Tetradecanoyl-[acp] + NAD+ <=> trans-Tetradec-2-enoyl-[acp] + NADH + H+ (R04966, EC 1.3.1.9). Catalysed by enoyl-[acyl-carrier protein] reductase I: D648_14300. Alternatively: Tetradecanoyl-[acp] + NADP+ <=> trans-Tetradec-2-enoyl-[acp] + NADPH + H+ (R04967, EC 1.3.1.10). Catalysed by enoyl-[acyl-carrier protein] reductase I: D648_14300.
Step 25: Tetradecanoyl-[acp] + Malonyl-[acyl-carrier protein] => 3-Oxohexadecanoyl-[acp]. Tetradecanoyl-[acp] + Malonyl-[acyl-carrier protein] <=> 3-Oxohexadecanoyl-[acp] + CO2 + Acyl-carrier protein (R04968, EC 2.3.1.179, 2.3.1.41). Catalysed by 3-oxoacyl-[acyl-carrier-protein] synthase I: D648_19290; 3-oxoacyl-[acyl-carrier-protein] synthase II: D648_23990.
Step 26: 3-Oxohexadecanoyl-[acp] => (3R)-3-Hydroxypalmitoyl-[acyl-carrier protein]. (3R)-3-Hydroxypalmitoyl-[acyl-carrier protein] + NADP+ <=> 3-Oxohexadecanoyl-[acp] + NADPH + H+ (R04543, EC 1.1.1.100). Catalysed by 3-oxoacyl-[acyl-carrier protein] reductase: fabG, D648_24000.
Step 27: (3R)-3-Hydroxypalmitoyl-[acyl-carrier protein] => trans-Hexadec-2-enoyl-[acp]. (3R)-3-Hydroxypalmitoyl-[acyl-carrier protein] <=> trans-Hexadec-2-enoyl-[acp] + H2O (R04544, EC 4.2.1.59). Catalysed by 3-hydroxyacyl-[acyl-carrier protein] dehydratase / trans-2-decenoyl-[acyl-carrier protein] isomerase: D648_24170; 3-hydroxyacyl-[acyl-carrier-protein] dehydratase: fabZ.
Step 28: trans-Hexadec-2-enoyl-[acp] => Hexadecanoyl-[acp]. Hexadecanoyl-[acp] + NAD+ <=> trans-Hexadec-2-enoyl-[acp] + NADH + H+ (R04969, EC 1.3.1.9). Catalysed by enoyl-[acyl-carrier protein] reductase I: D648_14300. Alternatively: Hexadecanoyl-[acp] + NADP+ <=> trans-Hexadec-2-enoyl-[acp] + NADPH + H+ (R04970, EC 1.3.1.10). Catalysed by enoyl-[acyl-carrier protein] reductase I: D648_14300.

[Reaction sequence 2 (genes listed for only part of it)]
Step 1: Acetyl-CoA => Malonyl-CoA. ATP + Acetyl-CoA + HCO3- <=> ADP + Orthophosphate + Malonyl-CoA (R00742, EC 6.4.1.2). Catalysed by acetyl-CoA carboxylase, biotin carboxylase subunit: accC (D648_2620); acetyl-CoA carboxylase carboxyl transferase subunit alpha: D648_24280; acetyl-CoA carboxylase carboxyl transferase subunit beta: D648_13350; acetyl-CoA carboxylase biotin carboxyl carrier protein: accB (D648_2630).
Step 2: Malonyl-CoA => Malonyl-[acyl-carrier protein]. Malonyl-CoA + Acyl-carrier protein <=> CoA + Malonyl-[acyl-carrier protein] (R01626, EC 2.3.1.39). Catalysed by [acyl-carrier-protein] S-malonyltransferase: fabD (D648_22590).
Step 3: From the substrate of step 1: Acetyl-CoA => Acetyl-[acyl-carrier protein]. Reaction R01624.
Step 4: Acetyl-[acyl-carrier protein] + Malonyl-[acyl-carrier protein] => Acetoacetyl-[acp]. Reaction R04355 (D648_19290, D648_23990), as in step 1 of reaction sequence 1.
* Alternative to steps 3-4: Acetyl-CoA + Malonyl-[acyl-carrier protein] => Acetoacetyl-[acp]. Acetyl-CoA + Malonyl-[acyl-carrier protein] <=> Acetoacetyl-[acp] + CoA + CO2 (R10707, EC 2.3.1.180). Catalysed by 3-oxoacyl-[acyl-carrier-protein] synthase III: D648_22290, D648_23960.

[Further reactions]
* Hexadecanoic acid => Palmitoyl-CoA. ATP + Hexadecanoic acid + CoA <=> AMP + Palmitoyl-CoA + Diphosphate (R01280, EC 6.2.1.3). Catalysed by long-chain-fatty-acid---CoA ligase: D648_18800, D648_8470.
* Hexadecanoyl-[acp] => 3-Oxostearoyl-[acp]. Hexadecanoyl-[acp] + Malonyl-[acyl-carrier protein] <=> 3-Oxostearoyl-[acp] + Acyl-carrier protein + CO2 (R07762, EC 2.3.1.179, 2.3.1.41). Catalysed by 3-oxoacyl-[acyl-carrier-protein] synthase I: D648_19290; 3-oxoacyl-[acyl-carrier-protein] synthase II: D648_23990.
* 3-Oxostearoyl-[acp] => (3R)-3-Hydroxyoctadecanoyl-[acyl-carrier protein]. 3-Oxostearoyl-[acp] + NADPH + H+ <=> (3R)-3-Hydroxyoctadecanoyl-[acyl-carrier protein] + NADP+ (R07763, EC 1.1.1.100). Catalysed by 3-oxoacyl-[acyl-carrier protein] reductase: fabG, D648_24000.
* (3R)-3-Hydroxyoctadecanoyl-[acyl-carrier protein] => (2E)-Octadecenoyl-[acp]. (3R)-3-Hydroxyoctadecanoyl-[acyl-carrier protein] <=> (2E)-Octadecenoyl-[acp] + H2O (R07764, EC 2.3.1.-, 4.2.1.-). Catalysed by 3-hydroxyacyl-[acyl-carrier-protein] dehydratase: fabZ.
* (2E)-Octadecenoyl-[acp] => Octadecanoyl-[acyl-carrier protein]. (2E)-Octadecenoyl-[acp] + NADH + H+ <=> Octadecanoyl-[acyl-carrier protein] + NAD+ (R07765, EC 1.3.1.9). Catalysed by enoyl-[acyl-carrier protein] reductase I: D648_14300.

Name of this pathway: Fatty acid metabolism - Mannheimia haemolytica USDA-ARS-USMARC-185
KEGG pathway mht01212
Class: Pathway map

[Modules complete in this genome]
* beta-Oxidation, acyl-CoA synthesis (M00086)
* Fatty acid biosynthesis, initiation (M00082)
* Fatty acid biosynthesis, elongation (M00083)
